Starch and sucrose metabolism - Chlamydia psittaci GR9
KEGG pathway cpsg00500
Organism: Chlamydia psittaci GR9 (Prokaryotes > Bacteria > Chlamydiota > Chlamydia)
Projected from a reference pathway through KEGG orthologs, so not all of it need apply to this organism.
Class: Metabolism > Carbohydrate metabolism

Glycogen biosynthesis, glucose-1P => glycogen/starch (module M00854, complete in this genome):
1. D-Glucose 1-phosphate => UDP-glucose. Reaction R00289. No gene is listed for this step.
2. UDP-glucose => Amylose. Reaction R00292. No gene is listed for this step.
3. From the substrate of step 1: D-Glucose 1-phosphate => ADP-glucose. ATP + D-Glucose 1-phosphate <=> Diphosphate + ADP-glucose (R00948, EC 2.7.7.27). Catalysed by glucose-1-phosphate adenylyltransferase: glgC (B598_0152).
4. ADP-glucose => Amylose. ADP-glucose + Amylose <=> ADP + Amylose (R02421, EC 2.4.1.21). Catalysed by starch synthase: glgA (B598_0877).
5. Amylose <=> Starch (R02110, EC 2.4.1.18). Catalysed by 1,4-alpha-glucan branching enzyme: glgB (B598_0298).

Further reactions:
  Starch => Maltodextrin. Starch + n H2O <=> (n+1) Maltodextrin (R11261, EC 3.2.1.68). Catalysed by isoamylase: glgX (B598_0447).
  Starch => D-Glucose 1-phosphate. Starch + Orthophosphate <=> Amylose + D-Glucose 1-phosphate (R02111, EC 2.4.1.1). Catalysed by glycogen phosphorylase: B598_0521; 4-alpha-glucanotransferase: malQ (B598_0502).
  D-Glucose 6-phosphate <=> D-Fructose 6-phosphate (R00771, EC 5.3.1.9). Catalysed by glucose-6-phosphate isomerase: B598_0783.
  Maltose => D-Glucose + Amylose. Amylose + n D-Glucose <=> n Maltose (R05196, EC 2.4.1.25). Catalysed by 4-alpha-glucanotransferase: malQ.

Modules complete in this genome:
  Glycogen biosynthesis, glucose-1P => glycogen/starch (M00854)
